# Carbon fixation in photosynthetic organisms - Enterobacter hormaechei subsp. hoffmannii ECNIH3
KEGG pathway ecla00710
Organism: Enterobacter hormaechei subsp. hoffmannii ECNIH3 (Prokaryotes > Bacteria > Enterobacteria > Enterobacter)
The steps and any description are KEGG's general ones. This genome's genes are matched to them by orthology.
Class: Metabolism > Energy metabolism

## CAM (Crassulacean acid metabolism), dark (module M00168, complete in this genome)
1. Phosphoenolpyruvate + CO2 => Oxaloacetate. Orthophosphate + Oxaloacetate <=> H2O + Phosphoenolpyruvate + CO2 (R00345, EC 4.1.1.31). Catalysed by phosphoenolpyruvate carboxylase: ECNIH3_21480.
2. Oxaloacetate => (S)-Malate. (S)-Malate + NAD+ <=> Oxaloacetate + NADH + H+ (R00342, EC 1.1.1.37). Catalysed by malate dehydrogenase: ECNIH3_19705.

## Reductive pentose phosphate cycle (Calvin cycle) (module M00165, partly present)
1. CO2 + D-Ribulose 1,5-bisphosphate => 3-Phospho-D-glycerate. Reaction R00024. No gene is listed for this step.
2. 3-Phospho-D-glycerate => 3-Phospho-D-glyceroyl phosphate. ATP + 3-Phospho-D-glycerate <=> ADP + 3-Phospho-D-glyceroyl phosphate (R01512, EC 2.7.2.3). Catalysed by phosphoglycerate kinase: ECNIH3_17895.
3. 3-Phospho-D-glyceroyl phosphate => D-Glyceraldehyde 3-phosphate. D-Glyceraldehyde 3-phosphate + Orthophosphate + NAD+ <=> 3-Phospho-D-glyceroyl phosphate + NADH + H+ (R01061, EC 1.2.1.12). Catalysed by glyceraldehyde 3-phosphate dehydrogenase (phosphorylating): ECNIH3_08585, ECNIH3_12615.
4. D-Glyceraldehyde 3-phosphate <=> Glycerone phosphate (R01015, EC 5.3.1.1). Catalysed by triosephosphate isomerase (TIM): ECNIH3_21600.
5. D-Glyceraldehyde 3-phosphate + Glycerone phosphate => D-Fructose 1,6-bisphosphate. D-Fructose 1,6-bisphosphate <=> Glycerone phosphate + D-Glyceraldehyde 3-phosphate (R01068, EC 4.1.2.13). Catalysed by fructose-bisphosphate aldolase, class II: ECNIH3_01885, ECNIH3_17890; fructose-bisphosphate aldolase, class I: ECNIH3_14285.
6. D-Fructose 1,6-bisphosphate => D-Fructose 6-phosphate. D-Fructose 1,6-bisphosphate + H2O <=> D-Fructose 6-phosphate + Orthophosphate (R00762, EC 3.1.3.11). Catalysed by fructose-1,6-bisphosphatase II: ECNIH3_17915, ECNIH3_21580; fructose-1,6-bisphosphatase I: ECNIH3_02535.
7. D-Fructose 6-phosphate + D-Glyceraldehyde 3-phosphate <=> D-Erythrose 4-phosphate + D-Xylulose 5-phosphate (R01067, EC 2.2.1.1). Catalysed by transketolase: ECNIH3_15100, ECNIH3_15105, ECNIH3_15565, ECNIH3_17935.
8. D-Erythrose 4-phosphate + Glycerone phosphate => Sedoheptulose 1,7-bisphosphate. Sedoheptulose 1,7-bisphosphate <=> Glycerone phosphate + D-Erythrose 4-phosphate (R01829, EC 4.1.2.13). Catalysed by fructose-bisphosphate aldolase, class II: ECNIH3_01885, ECNIH3_17890; fructose-bisphosphate aldolase, class I: ECNIH3_14285.
9. From the product of step 7: D-Erythrose 4-phosphate + D-Fructose 6-phosphate => Sedoheptulose 7-phosphate + D-Glyceraldehyde 3-phosphate. Sedoheptulose 7-phosphate + D-Glyceraldehyde 3-phosphate <=> D-Erythrose 4-phosphate + D-Fructose 6-phosphate (R08575, EC 2.2.1.2). Catalysed by transaldolase: ECNIH3_03360, ECNIH3_15560.
10. From the product of step 8: Sedoheptulose 1,7-bisphosphate => Sedoheptulose 7-phosphate. Reaction R01845. No gene is listed for this step.
11. Sedoheptulose 7-phosphate + D-Glyceraldehyde 3-phosphate <=> D-Ribose 5-phosphate + D-Xylulose 5-phosphate (R01641, EC 2.2.1.1). Catalysed by transketolase: ECNIH3_15100, ECNIH3_15105, ECNIH3_15565, ECNIH3_17935.
12. D-Ribose 5-phosphate <=> D-Ribulose 5-phosphate (R01056, EC 5.3.1.6). Catalysed by ribose 5-phosphate isomerase A: ECNIH3_17865.
13. From the product of step 11: D-Xylulose 5-phosphate => D-Ribulose 5-phosphate. D-Ribulose 5-phosphate <=> D-Xylulose 5-phosphate (R01529, EC 5.1.3.1). Catalysed by ribulose-phosphate 3-epimerase: ECNIH3_20350.
14. D-Ribulose 5-phosphate => D-Ribulose 1,5-bisphosphate. ATP + D-Ribulose 5-phosphate <=> ADP + D-Ribulose 1,5-bisphosphate (R01523, EC 2.7.1.19). Catalysed by phosphoribulokinase: ECNIH3_20270.

## Further reactions
* Oxaloacetate => Phosphoenolpyruvate. ATP + Oxaloacetate <=> ADP + Phosphoenolpyruvate + CO2 (R00341, EC 4.1.1.49). Catalysed by phosphoenolpyruvate carboxykinase (ATP): ECNIH3_20440.
* (S)-Malate <=> Pyruvate + CO2. (S)-Malate + NADP+ <=> Pyruvate + CO2 + NADPH + H+ (R00216, EC 1.1.1.40). Catalysed by malate dehydrogenase (oxaloacetate-decarboxylating)(NADP+): ECNIH3_15555.

## Modules complete in this genome
* CAM (Crassulacean acid metabolism), dark (M00168)
